AGORA2 Lactobacillus plantarum 16: Vitamin B6 metabolism
Organism: Lactobacillus plantarum 16
10 reactions and 15 genes.
Reactions are grouped by the subsystem they have in other AGORA2 strains.

1. Erythrose 4-phosphate dehydrogenase, EC 1.2.1.72
   D-Erythrose 4-phosphate + H2O + NAD+ ⇌ 4-Phospho-D-erythronate + 2 H+ + NADH  (cytoplasm)
   Genes: 1327988.3.641.peg

2. Erythronate 4-phosphate (4per) dehydrogenase, EC 1.1.1.290
   4-Phospho-D-erythronate + NAD+ ⇌ H+ + NADH + 2-Oxo-3-hydroxy-4-phosphobutanoate  (cytoplasm)
   Genes: 1327988.3.184_4.peg or 1327988.3.2266_4.peg

3. O-Phospho-4-hydroxy-L-threonine:2-oxoglutarate aminotransferase, EC 2.6.1.52
   L-glutamate + 2-Oxo-3-hydroxy-4-phosphobutanoate ⇌ 2-Oxoglutarate + O-Phospho-4-hydroxy-L-threonine  (cytoplasm)
   Genes: 1327988.3.185.peg

4. 4-Hydroxy-L-threonine synthase, EC 4.2.3.1
   H2O + O-Phospho-4-hydroxy-L-threonine → 4-Hydroxy-L-threonine + phosphate  (cytoplasm)
   Genes: WP_003645848.1 or LP16_RS10930

5. 4-Hydroxy-L-threonine decarboxylase
   4-Hydroxy-L-threonine + H+ ⇌ 3-Aminopropane-1,2-diol + CO2  (cytoplasm)
   Genes: WP_016526687.1

6. Pyridoxamine Kinase, EC 2.7.1.35
   ATP + Pyridoxamine → ADP + H+ + Pyridoxamine 5-phosphate  (cytoplasm)
   Genes: WP_003645789.1 or LP16_RS03410 or LP16_RS02470 or WP_003644991.1

7. Pyridoxamine 5-Phosphate Oxidase, EC 1.4.3.5
   H2O + O2 + Pyridoxamine 5-phosphate → Hydrogen peroxide + Ammonium + Pyridoxal 5-phosphate  (cytoplasm)
   Genes: LP16_RS13665 or C7M33_RS06425 [WP_003641653.1] or C7M33_RS06700 [WP_003641701.1]

8. Pyridoxal Kinase, EC 2.7.1.35
   ATP + Pyridoxal → ADP + H+ + Pyridoxal 5-phosphate  (cytoplasm)
   Genes: 1327988.3.705_11.peg

9. Pyridoxine Kinase, EC 2.7.1.35
   ATP + Pyridoxine → ADP + H+ + Pyridoxine 5-phosphate  (cytoplasm)
   Genes: WP_003645789.1 or LP16_RS03410 or LP16_RS02470 or WP_003644991.1

10. pyridoxine 5-phosphate oxidase (anaerboic, EC 1.4.3.5
   NAD+ + Pyridoxine 5-phosphate → H+ + NADH + Pyridoxal 5-phosphate  (cytoplasm)

Genes: WP_003645848.1, LP16_RS10930, 1327988.3.641.peg, WP_016526687.1, 1327988.3.185.peg, 1327988.3.184_4.peg, 1327988.3.2266_4.peg, LP16_RS13665, C7M33_RS06425, C7M33_RS06700, WP_003645789.1, LP16_RS03410, LP16_RS02470, WP_003644991.1, 1327988.3.705_11.peg